L-tryptophan degradation V (side chain pathway) in Roseicyclus elongatus
Subsystem of Roseibacterium-elongatum (paromita98/RECONSTRUCTION-OF-GENOME-SCALE-METABOLIC-MODEL), a genome-scale metabolic model of Roseicyclus elongatus. It holds 46 reactions and 14 genes.

1. Ethanol:NAD+ oxidoreductase, EC 1.1.1.1
   NAD + Ethanol ⇌ H+ + NADH + Acetaldehyde  (cytosol)

2. Acetaldehyde:NAD+ oxidoreductase, EC 1.2.1.3, 1.1.1.70
   H2O + NAD + Acetaldehyde → 2 H+ + NADH + Acetate  (cytosol)
   Genes: NZ_CP004372_1_1262271_1260901 or NZ_CP004372_1_1632638_1631514 or NZ_CP004372_1_2198519_2197092 or NZ_CP004372_1_3537424_3536006 or NZ_CP004372_1_561584_560139 or NZ_CP004372_1_776110_774680

3. Acetaldehyde:NADP+ oxidoreductase, EC 1.2.1.5
   H2O + NADP + Acetaldehyde → 2 H+ + NADPH + Acetate  (cytosol)
   Genes: NZ_CP004372_1_1632638_1631514 or NZ_CP004372_1_2198498_2197077 or NZ_CP004372_1_3537403_3535997 or NZ_CP004372_1_561563_560139 or NZ_CP004372_1_776122_774692

4. 3-aminopropanal:NAD+ oxidoreductase, EC 1.2.1.3, 1.1.1.70
   2 H+ + NADH + beta-Alanine ⇌ H2O + NAD + 3-Aminopropanal  (cytosol)
   Genes: NZ_CP004372_1_1262271_1260901 or NZ_CP004372_1_1632638_1631514 or NZ_CP004372_1_2198519_2197092 or NZ_CP004372_1_3537424_3536006 or NZ_CP004372_1_561584_560139 or NZ_CP004372_1_776110_774680

5. Glycerol:NAD+ oxidoreductase, EC 1.1.1.1
   NAD + Glycerol ⇌ H+ + NADH + D-Glyceraldehyde  (cytosol)

6. Retinol:NAD+ oxidoreductase, EC 1.1.1.105
   NAD + Retinol ⇌ H+ + NADH + Retinal  (cytosol)
   Genes: NZ_CP004372_1_1499462_1498662

7. Propane-1,3-diol:NAD+ 1-oxidoreductase, EC 1.1.1.1
   H+ + NADH + Propanal ⇌ NAD + Optal  (cytosol)

8. Phenylethylalcohol:NAD+ oxidoreductase, EC 1.1.1.1
   NAD + 2-phenylethanol ⇌ H+ + NADH + alpha-Tolualdehyde  (cytosol)

9. Phenylacetaldehyde:NAD+ oxidoreductase, EC 1.2.1.39
   H2O + NAD + alpha-Tolualdehyde ⇌ H+ + NADH + PACT  (cytosol)
   Genes: NZ_CP004372_1_1632611_1631493 or NZ_CP004372_1_2198498_2197077 or NZ_CP004372_1_3537403_3535997 or NZ_CP004372_1_561563_560139 or NZ_CP004372_1_776122_774692

10. Aldehyde:NADP+ oxidoreductase, EC 1.2.1.5
   H2O + NADP + alpha-Tolualdehyde ⇌ H+ + NADPH + PACT  (cytosol)
   Genes: NZ_CP004372_1_1632638_1631514 or NZ_CP004372_1_2198498_2197077 or NZ_CP004372_1_3537403_3535997 or NZ_CP004372_1_561563_560139 or NZ_CP004372_1_776122_774692

11. 3,4-Dihydroxyphenylacetaldehyde:NAD+ oxidoreductase, EC 1.2.1.3, 1.1.1.70
   H2O + NAD + Protocatechuatealdehyde ⇌ 2 H+ + NADH + Homoprotocatechuate  (cytosol)
   Genes: NZ_CP004372_1_1262271_1260901 or NZ_CP004372_1_1632638_1631514 or NZ_CP004372_1_2198519_2197092 or NZ_CP004372_1_3537424_3536006 or NZ_CP004372_1_561590_560148 or NZ_CP004372_1_776110_774680

12. 3,4-Dihydroxyphenylacetaldehyde:NADP+ oxidoreductase, EC 1.2.1.5
   H2O + NADP + Protocatechuatealdehyde ⇌ 2 H+ + NADPH + Homoprotocatechuate  (cytosol)
   Genes: NZ_CP004372_1_1632638_1631514 or NZ_CP004372_1_2198498_2197077 or NZ_CP004372_1_3537403_3535997 or NZ_CP004372_1_561563_560139 or NZ_CP004372_1_776122_774692

13. 4-Hydroxyphenylethanol:NAD+ oxidoreductase, EC 1.1.1.1
   NAD + Tyrosol ⇌ H+ + NADH + 4-Hydroxyphenylacetaldehyde  (cytosol)

14. 4-Hydroxyphenylacetaldehyde:NAD+ oxidoreductase, EC 1.2.1.29
   H2O + NAD + 4-Hydroxyphenylacetaldehyde ⇌ 2 H+ + NADH + 4-Hydroxyphenylacetate  (cytosol)
   Genes: NZ_CP004372_1_1262262_1260847 or NZ_CP004372_1_1632638_1631514 or NZ_CP004372_1_2198519_2197092 or NZ_CP004372_1_3537403_3535997 or NZ_CP004372_1_561590_560148 or NZ_CP004372_1_776122_774692

15. 4-Hydroxyphenylacetaldehyde:NADP+ oxidoreductase, EC 1.2.1.5
   H2O + NADP + 4-Hydroxyphenylacetaldehyde ⇌ 2 H+ + NADPH + 4-Hydroxyphenylacetate  (cytosol)
   Genes: NZ_CP004372_1_1632638_1631514 or NZ_CP004372_1_2198498_2197077 or NZ_CP004372_1_3537403_3535997 or NZ_CP004372_1_561563_560139 or NZ_CP004372_1_776122_774692

16. rxn03282, EC 1.1.1.1
   NAD + 5beta-Cholestane-3alpha,7alpha,26-triol ⇌ H+ + NADH + 3alpha,7alpha-Dihydroxy-5beta-cholestan-26-al  (cytosol)

17. 3,4-Dihydroxyphenylethyleneglycol:NAD+ oxidoreductase, EC 1.1.1.1
   NAD + 3,4-Dihydroxyphenylethyleneglycol ⇌ H+ + NADH + 3,4-Dihydroxymandelaldehyde  (cytosol)

18. 3,4-Dihydroxymandelaldehyde:NAD+ oxidoreductase, EC 1.2.1.3, 1.1.1.70
   H2O + NAD + 3,4-Dihydroxymandelaldehyde ⇌ 2 H+ + NADH + Dihydroxymandelic acid  (cytosol)
   Genes: NZ_CP004372_1_1262271_1260901 or NZ_CP004372_1_1632638_1631514 or NZ_CP004372_1_2198519_2197092 or NZ_CP004372_1_3537424_3536006 or NZ_CP004372_1_561584_560139 or NZ_CP004372_1_776110_774680

19. 3,4-Dihydroxymandelaldehyde:NADP+ oxidoreductase, EC 1.2.1.5
   H2O + NADP + 3,4-Dihydroxymandelaldehyde ⇌ 2 H+ + NADPH + Dihydroxymandelic acid  (cytosol)
   Genes: NZ_CP004372_1_1632638_1631514 or NZ_CP004372_1_2198498_2197077 or NZ_CP004372_1_3537403_3535997 or NZ_CP004372_1_561563_560139 or NZ_CP004372_1_776122_774692

20. 3-Methoxy-4-hydroxyphenylacetaldehyde:NAD+ oxidoreductase, EC 1.2.1.5
   H2O + NAD + 3-Methoxy-4-hydroxyphenylacetaldehyde ⇌ 2 H+ + NADH + Homovanillate  (cytosol)
   Genes: NZ_CP004372_1_1632638_1631514 or NZ_CP004372_1_2198498_2197077 or NZ_CP004372_1_3537403_3535997 or NZ_CP004372_1_561563_560139 or NZ_CP004372_1_776122_774692

21. 3-Methoxy-4-hydroxyphenylacetaldehyde:NADP+ oxidoreductase, EC 1.2.1.5
   H2O + NADP + 3-Methoxy-4-hydroxyphenylacetaldehyde ⇌ 2 H+ + NADPH + Homovanillate  (cytosol)
   Genes: NZ_CP004372_1_1632638_1631514 or NZ_CP004372_1_2198498_2197077 or NZ_CP004372_1_3537403_3535997 or NZ_CP004372_1_561563_560139 or NZ_CP004372_1_776122_774692

22. 3-Methoxy-4-hydroxyphenylglycolaldehyde:NAD+ oxidoreductase, EC 1.2.1.3, 1.1.1.70
   H2O + NAD + 3-Methoxy-4-hydroxyphenylglycolaldehyde ⇌ 2 H+ + NADH + Vanillylmandelic acid  (cytosol)
   Genes: NZ_CP004372_1_1262271_1260901 or NZ_CP004372_1_1632638_1631514 or NZ_CP004372_1_2198519_2197092 or NZ_CP004372_1_3537424_3536006 or NZ_CP004372_1_561584_560139 or NZ_CP004372_1_776110_774680

23. 3-Methoxy-4-hydroxyphenylglycolaldehyde:NADP+ oxidoreductase, EC 1.2.1.5
   H2O + NADP + 3-Methoxy-4-hydroxyphenylglycolaldehyde ⇌ 2 H+ + NADPH + Vanillylmandelic acid  (cytosol)
   Genes: NZ_CP004372_1_1632638_1631514 or NZ_CP004372_1_2198498_2197077 or NZ_CP004372_1_3537403_3535997 or NZ_CP004372_1_561563_560139 or NZ_CP004372_1_776122_774692

24. 3-Methylimidazole acetaldehyde:NAD+ oxidoreductase, EC 1.2.1.5
   H2O + NAD + Methylimidazoleacetaldehyde ⇌ 2 H+ + NADH + Methylimidazoleacetate  (cytosol)
   Genes: NZ_CP004372_1_1632638_1631514 or NZ_CP004372_1_2198498_2197077 or NZ_CP004372_1_3537403_3535997 or NZ_CP004372_1_561563_560139 or NZ_CP004372_1_776122_774692

25. 3-Methylbutanol:NAD(P) oxidoreductase, EC 1.1.1.1
   NAD + Isoamyl alcohol ⇌ H+ + NADH + 3-Methylbutanal  (cytosol)

26. 1-hydroxymethylnaphthalene:NAD+ oxidoreductase, EC 1.1.1.1
   NAD + 1-Naphthalenemethanol ⇌ H+ + NADH + 1-Naphthaldehyde  (cytosol)

27. (2-naphthyl)methanol:NAD+ oxidoreductase, EC 1.1.1.1
   NAD + (2-Naphthyl)methanol ⇌ H+ + NADH + 2-Naphthaldehyde  (cytosol)

28. Chloral:NAD(P)+ oxidoreductase, EC 1.2.1.5
   NAD + Chloral hydrate → 2 H+ + NADH + Trichloroacetate  (cytosol)
   Genes: NZ_CP004372_1_1632638_1631514 or NZ_CP004372_1_2198498_2197077 or NZ_CP004372_1_3537403_3535997 or NZ_CP004372_1_561563_560139 or NZ_CP004372_1_776122_774692

29. Trichloroethanol:NAD+ oxidoreductase, EC 1.1.1.1
   H+ + NADH + Chloral hydrate → H2O + NAD + Trichloroethanol  (cytosol)

30. aldehyde dehydrogenase [NAD(P)+], EC 1.2.1.5
   H2O + NAD + Butanal → 2 H+ + NADH + Butyrate  (cytosol)
   Genes: NZ_CP004372_1_1632638_1631514 or NZ_CP004372_1_2198498_2197077 or NZ_CP004372_1_3537403_3535997 or NZ_CP004372_1_561563_560139 or NZ_CP004372_1_776122_774692

31. aldehyde dehydrogenase (indole-3-acetaldehyde, NADP), mitochondrial, EC 1.2.1.5
   H2O + NADP + Indoleacetaldehyde ⇌ 2 H+ + NADPH + Indoleacetate  (cytosol)
   Genes: NZ_CP004372_1_1632638_1631514 or NZ_CP004372_1_2198498_2197077 or NZ_CP004372_1_3537403_3535997 or NZ_CP004372_1_561563_560139 or NZ_CP004372_1_776122_774692

32. aldehyde dehydrogenase [NAD(P)+], EC 1.2.1.5
   H2O + NAD + Decanal ⇌ 2 H+ + NADH + Decanoate  (cytosol)
   Genes: NZ_CP004372_1_1632638_1631514 or NZ_CP004372_1_2198498_2197077 or NZ_CP004372_1_3537403_3535997 or NZ_CP004372_1_561563_560139 or NZ_CP004372_1_776122_774692

33. aldehyde dehydrogenase [NAD(P)+], EC 1.2.1.5
   H2O + NAD + Dodecanal ⇌ 2 H+ + NADH + ddca  (cytosol)
   Genes: NZ_CP004372_1_1632638_1631514 or NZ_CP004372_1_2198498_2197077 or NZ_CP004372_1_3537403_3535997 or NZ_CP004372_1_561563_560139 or NZ_CP004372_1_776122_774692

34. aldehyde dehydrogenase [NAD(P)+], EC 1.2.1.5
   H2O + NAD + tetradecanal ⇌ 2 H+ + NADH + Myristic acid  (cytosol)
   Genes: NZ_CP004372_1_1632638_1631514 or NZ_CP004372_1_2198498_2197077 or NZ_CP004372_1_3537403_3535997 or NZ_CP004372_1_561563_560139 or NZ_CP004372_1_776122_774692

35. aldehyde dehydrogenase [NAD(P)+], EC 1.2.1.5
   H2O + NAD + pentanal ⇌ 2 H+ + NADH + Valerate  (cytosol)
   Genes: NZ_CP004372_1_1632638_1631514 or NZ_CP004372_1_2198498_2197077 or NZ_CP004372_1_3537403_3535997 or NZ_CP004372_1_561563_560139 or NZ_CP004372_1_776122_774692

36. aldehyde dehydrogenase [NAD(P)+], EC 1.2.1.5
   H2O + NAD + hexanal ⇌ 2 H+ + NADH + Hexanoate  (cytosol)
   Genes: NZ_CP004372_1_1632638_1631514 or NZ_CP004372_1_2198498_2197077 or NZ_CP004372_1_3537403_3535997 or NZ_CP004372_1_561563_560139 or NZ_CP004372_1_776122_774692

37. aldehyde dehydrogenase [NAD(P)+], EC 1.2.1.5
   H2O + NAD + Heptanal ⇌ 2 H+ + NADH + HPA  (cytosol)
   Genes: NZ_CP004372_1_1632638_1631514 or NZ_CP004372_1_2198498_2197077 or NZ_CP004372_1_3537403_3535997 or NZ_CP004372_1_561563_560139 or NZ_CP004372_1_776122_774692

38. aldehyde dehydrogenase [NAD(P)+], EC 1.2.1.5
   H2O + NAD + nonanal ⇌ 2 H+ + NADH + Nonanoate  (cytosol)
   Genes: NZ_CP004372_1_1632638_1631514 or NZ_CP004372_1_2198498_2197077 or NZ_CP004372_1_3537403_3535997 or NZ_CP004372_1_561563_560139 or NZ_CP004372_1_776122_774692

39. alcophosphamide:NAD+ oxidoreductase, EC 1.1.1.1
   H+ + NADH + Aldophosphamide ⇌ NAD + Alcophosphamide  (cytosol)

40. carboxyphosphamide:NAD+ oxidoreductase, EC 1.2.1.5
   H2O + NAD + Aldophosphamide ⇌ 2 H+ + NADH + Carboxyphosphamide  (cytosol)
   Genes: NZ_CP004372_1_1632638_1631514 or NZ_CP004372_1_2198498_2197077 or NZ_CP004372_1_3537403_3535997 or NZ_CP004372_1_561563_560139 or NZ_CP004372_1_776122_774692

41. carboxyphosphamide:NADP+ oxidoreductase, EC 1.2.1.5
   H2O + NADP + Aldophosphamide ⇌ 2 H+ + NADPH + Carboxyphosphamide  (cytosol)
   Genes: NZ_CP004372_1_1632638_1631514 or NZ_CP004372_1_2198498_2197077 or NZ_CP004372_1_3537403_3535997 or NZ_CP004372_1_561563_560139 or NZ_CP004372_1_776122_774692

42. 2-phenyl-1,3-propanediol monocarbamate:NAD+ oxidoreductase, EC 1.1.1.1
   NAD + 2-Phenyl-1,3-propanediol monocarbamate ⇌ H+ + NADH + 3-Carbamoyl-2-phenylpropionaldehyde  (cytosol)

43. 3-carbamoyl-2-phenylpropionaldehyde:NAD+ oxidoreductase, EC 1.2.1.5
   H2O + NAD + 3-Carbamoyl-2-phenylpropionaldehyde ⇌ 2 H+ + NADH + 3-Carbamoyl-2-phenylpropionic acid  (cytosol)
   Genes: NZ_CP004372_1_1632638_1631514 or NZ_CP004372_1_2198498_2197077 or NZ_CP004372_1_3537403_3535997 or NZ_CP004372_1_561563_560139 or NZ_CP004372_1_776122_774692

44. 4-hydroxy-5-phenyltetrahydro-1,3-oxazin-2-one:NAD+ oxidoreductase, EC 1.1.1.1
   NAD + 4-Hydroxy-5-phenyltetrahydro-1,3-oxazin-2-one ⇌ H+ + NADH + 5-Phenyl-1,3-oxazinane-2,4-dione  (cytosol)

45. trans-3-Chloro-2-propene-1-ol:NAD+ oxidoreductase, EC 1.1.1.1
   NAD + trans-3-Chloro-2-propene-1-ol ⇌ H+ + NADH + 3-Chloroallyl aldehyde  (cytosol)

46. cis-3-Chloro-2-propene-1-ol:NAD+ oxidoreductase, EC 1.1.1.1
   NAD + cis-3-Chloro-2-propene-1-ol ⇌ H+ + NADH + cis-3-Chloroallyl aldehyde  (cytosol)